Citric Acid Cycle in Saccharomyces cerevisiae S288C
Subsystem of Results_151012_ethanol_0.25_iMM904_NADcorrected_1127_FTHFLm_YPEtoh_g_m_n_c (tlawrence3/Tasmanian-Devil), a genome-scale metabolic model of Saccharomyces cerevisiae S288C. It holds 16 reactions and 24 genes.
The model file names no subsystems; reactions are grouped by the subsystem or pathway that their identifiers have in BiGG, VMH, KEGG or MetaCyc, so a group may be only a fragment of its pathway.

reaction | equation | compartment | EC | gene rule | PMID
Aconitate hydratase | Citrate ⇌ Isocitrate | cytosol | 4.2.1.3 | ACO1 [YLR304C] | -
R_ICDHy | Isocitrate → 2_Oxoglutarate + CO2 | cytosol | - | IDP2 [YLR174W] | -
Citrate synthase | Acetyl_CoA + Oxaloacetate → Citrate + Coenzyme_A | peroxisome | 2.3.3.1, 2.3.3.16, 2.3.3.3 | CIT2 [YCR005C] | -
Fumarase | Fumarate ⇌ L_Malate | cytosol | 4.2.1.2 | FUM1 [YPL262W] | -
Malate dehydrogenase | L_Malate ⇌ Oxaloacetate | cytosol | 1.1.1.299, 1.1.1.37 | MDH2 [YOL126C] | -
Succinate dehydrogenase | Succinate ⇌ Fumarate | mitochondrion | 1.3.5.1 | (SDH3 [YKL141W] and SDH1 [YKL148C] and SDH2 [YLL041C] and SHH4 [YLR164W]) or (SDH4 [YDR178W] and SDH1 [YKL148C] and SDH2 [YLL041C] and SHH3 [YMR118C]) or (SDH4 [YDR178W] and SDH9 [YJL045W] and SDH3 [YKL141W] and SDH2 [YLL041C]) or (SDH4 [YDR178W] and SDH3 [YKL141W] and SDH1 [YKL148C] and SDH2 [YLL041C]) | -
Fumarase  mitochondrial | Fumarate ⇌ L_Malate | mitochondrion | 4.2.1.2 | FUM1 [YPL262W] | -
Malate dehydrogenase  mitochondrial | L_Malate ⇌ Oxaloacetate | mitochondrion | 1.1.1.299, 1.1.1.37 | MDH1 [YKL085W] | -
Citrate synthase | Acetyl_CoA + Oxaloacetate → Citrate + Coenzyme_A | mitochondrion | 2.3.3.1, 2.3.3.16, 2.3.3.3 | CIT1 [YNR001C] or CIT3 [YPR001W] | -
Aconitate hydratase | Citrate ⇌ Isocitrate | mitochondrion | 4.2.1.3 | ACO1 [YLR304C] or ACO2 [YJL200C] | -
Isocitrate dehydrogenase  NAD | Isocitrate → 2_Oxoglutarate + CO2 | mitochondrion | 1.1.1.286, 1.1.1.41 | IDH1 [YNL037C] and IDH2 [YOR136W] | -
Oxoglutarate dehydrogenase  lipoamide | 2_Oxoglutarate + Lipoamide ⇌ CO2 + S_Succinyldihydrolipoamide | mitochondrion | 1.2.4.2 | KGD1 [YIL125W] and KGD2 [YDR148C] and LPD1 [YFL018C] | -
Oxoglutarate dehydrogenase  dihydrolipoamide S succinyltransferase | Coenzyme_A + S_Succinyldihydrolipoamide → Dihydrolipoamide + Succinyl_CoA | mitochondrion | 2.3.1.61 | KGD1 [YIL125W] and KGD2 [YDR148C] and LPD1 [YFL018C] | -
Succinate  CoA ligase  ADP forming | Coenzyme_A + Succinate ⇌ Succinyl_CoA | mitochondrion | 6.2.1.5 | LSC2 [YGR244C] and LSC1 [YOR142W] | -
Isocitrate dehydrogenase  NADP | Isocitrate → 2_Oxoglutarate + CO2 | mitochondrion | 1.1.1.42 | IDP1 [YDL066W] | -
Succinate dehydrogenase  ubiquinone 6   mitochondrial | Ubiquinone_6 + Succinate ⇌ Fumarate + Ubiquinol_6 | mitochondrion | 1.3.5.1 | (SDH4 [YDR178W] and SDH3 [YKL141W] and SDH1 [YKL148C] and SDH2 [YLL041C]) or (SDH3 [YKL141W] and SDH1 [YKL148C] and SDH2 [YLL041C] and SHH4 [YLR164W]) or (SDH4 [YDR178W] and SDH1 [YKL148C] and SDH2 [YLL041C] and SHH3 [YMR118C]) or (SDH4 [YDR178W] and SDH9 [YJL045W] and SDH3 [YKL141W] and SDH2 [YLL041C]) | -